Pathway: Nucleotide metabolism - Paraglaciecola psychrophila
KEGG pathway gps01232
Organism: Paraglaciecola psychrophila (Prokaryotes > Bacteria > other Gammaproteobacteria > Paraglaciecola)
Projected from a reference pathway through KEGG orthologs, so not all of it need apply to this organism.
Class: Pathway map

## Deoxyribonucleotide biosynthesis, ADP/GDP/CDP/UDP => dATP/dGTP/dCTP/dUTP (module M00053, complete in this genome)
1. ADP => dADP. dADP + Thioredoxin disulfide + H2O <=> Thioredoxin + ADP (R02017, EC 1.17.4.1). Catalysed by ribonucleoside-diphosphate reductase alpha chain: C427_2525; ribonucleoside-diphosphate reductase beta chain: nrdB (C427_2524).
2. dADP <=> dATP. ATP + dADP <=> ADP + dATP (R01137, EC 2.7.4.6). Catalysed by nucleoside-diphosphate kinase: ndk (C427_3797).
3. New starting compound: GDP => dGDP. dGDP + Thioredoxin disulfide + H2O <=> GDP + Thioredoxin (R02019, EC 1.17.4.1). Catalysed by ribonucleoside-diphosphate reductase alpha chain: C427_2525; ribonucleoside-diphosphate reductase beta chain: nrdB.
4. dGDP <=> dGTP. ATP + dGDP <=> ADP + dGTP (R01857, EC 2.7.4.6). Catalysed by nucleoside-diphosphate kinase: ndk.
5. New starting compound: CDP => dCDP. dCDP + Thioredoxin disulfide + H2O <=> Thioredoxin + CDP (R02024, EC 1.17.4.1). Catalysed by ribonucleoside-diphosphate reductase alpha chain: C427_2525; ribonucleoside-diphosphate reductase beta chain: nrdB.
6. dCDP <=> dCTP. ATP + dCDP <=> ADP + dCTP (R02326, EC 2.7.4.6). Catalysed by nucleoside-diphosphate kinase: ndk.
7. New starting compound: UDP <=> dUDP. dUDP + Thioredoxin disulfide + H2O <=> Thioredoxin + UDP (R02018, EC 1.17.4.1). Catalysed by ribonucleoside-diphosphate reductase alpha chain: C427_2525; ribonucleoside-diphosphate reductase beta chain: nrdB.
8. dUDP <=> dUTP. ATP + dUDP <=> ADP + dUTP (R02331, EC 2.7.4.6). Catalysed by nucleoside-diphosphate kinase: ndk.

## Guanine ribonucleotide biosynthesis, IMP => GDP,GTP (module M00050, complete in this genome)
1. IMP => Xanthosine 5'-phosphate. IMP + NAD+ + H2O <=> Xanthosine 5'-phosphate + NADH + H+ (R01130, EC 1.1.1.205). Catalysed by IMP dehydrogenase: C427_3784.
2. Xanthosine 5'-phosphate => GMP. ATP + Xanthosine 5'-phosphate + Ammonia <=> AMP + Diphosphate + GMP (R01230, EC 6.3.5.2). Catalysed by GMP synthase (glutamine-hydrolysing): guaA (C427_3783). Alternatively: ATP + Xanthosine 5'-phosphate + L-Glutamine + H2O <=> AMP + Diphosphate + GMP + L-Glutamate (R01231, EC 6.3.5.2). Catalysed by GMP synthase (glutamine-hydrolysing): guaA.
3. GMP <=> GDP. ATP + GMP <=> ADP + GDP (R00332, EC 2.7.4.8). Catalysed by guanylate kinase: gmk (C427_0325).
4. GDP <=> GTP. ATP + GDP <=> ADP + GTP (R00330, EC 2.7.4.6). Catalysed by nucleoside-diphosphate kinase: ndk.

## Pyrimidine ribonucleotide biosynthesis, UMP => UDP/UTP,CDP/CTP (module M00052, complete in this genome)
1. UMP <=> UDP. ATP + UMP <=> ADP + UDP (R00158, EC 2.7.4.22). Catalysed by uridylate kinase: pyrH (C427_4103).
2. UDP <=> UTP. ATP + UDP <=> ADP + UTP (R00156, EC 2.7.4.6). Catalysed by nucleoside-diphosphate kinase: ndk.
3. UTP => CTP. ATP + UTP + Ammonia <=> ADP + Orthophosphate + CTP (R00571, EC 6.3.4.2). Catalysed by CTP synthase: pyrG (C427_1600). Alternatively: ATP + UTP + L-Glutamine + H2O <=> ADP + Orthophosphate + CTP + L-Glutamate (R00573, EC 6.3.4.2). Catalysed by CTP synthase: pyrG.
4. CTP <=> CDP. ATP + CDP <=> ADP + CTP (R00570, EC 2.7.4.6). Catalysed by nucleoside-diphosphate kinase: ndk.

## Adenine ribonucleotide biosynthesis, IMP => ADP,ATP (module M00049, complete in this genome)
1. IMP => N6-(1,2-Dicarboxyethyl)-AMP. GTP + IMP + L-Aspartate <=> GDP + Orthophosphate + N6-(1,2-Dicarboxyethyl)-AMP (R01135, EC 6.3.4.4). Catalysed by adenylosuccinate synthase: C427_5381.
2. N6-(1,2-Dicarboxyethyl)-AMP => AMP. N6-(1,2-Dicarboxyethyl)-AMP <=> Fumarate + AMP (R01083, EC 4.3.2.2). Catalysed by adenylosuccinate lyase: C427_1998.
3. AMP <=> ADP. ATP + AMP <=> 2 ADP (R00127, EC 2.7.4.3). Catalysed by adenylate kinase: adk (C427_1814).
4. ADP <=> ATP. ATP + NDP <=> ADP + Nucleoside triphosphate (R00331, EC 2.7.4.6). Catalysed by nucleoside-diphosphate kinase: ndk.

## Guanine ribonucleotide degradation, GMP => Urate (module M00959, complete in this genome)
1. GMP => Guanosine. GMP + H2O <=> Guanosine + Orthophosphate (R01227, EC 3.1.3.-). Catalysed by GMP/IMP 5'-nucleotidase: C427_5472.
2. Guanosine <=> Guanine. Guanosine + Orthophosphate <=> Guanine + alpha-D-Ribose 1-phosphate (R02147, EC 2.4.2.1). Catalysed by purine-nucleoside/S-methyl-5'-thioadenosine phosphorylase / adenosine deaminase: C427_3839; purine/pyrimidine-nucleoside phosphorylase: C427_3528.
3. Guanine => Xanthine. Guanine + H2O <=> Xanthine + Ammonia (R01676, EC 3.5.4.3). Catalysed by guanine deaminase: C427_3039.
4. Xanthine => Urate. Xanthine + NAD+ + H2O <=> Urate + NADH + H+ (R02103, EC 1.17.1.4). Catalysed by xanthine dehydrogenase small subunit: C427_3034; xanthine dehydrogenase large subunit: C427_3035.

## Pyrimidine deoxyribonucleotide biosynthesis, UDP => dTTP (module M00938, partly present)
1. UDP <=> dUDP. Reaction R02018 (C427_2525, nrdB), as in step 7 of module M00053.
2. dUDP <=> dUTP. Reaction R02331 (ndk), as in step 8 of module M00053.
3. dUTP => dUMP. Reaction R02100. No gene is listed for this step.
4. dUMP => dTMP. dUMP + 5,10-Methylenetetrahydrofolate <=> Dihydrofolate + dTMP (R02101, EC 2.1.1.45). Catalysed by thymidylate synthase: thyA (C427_4942).
5. dTMP => dTDP. ATP + dTMP <=> ADP + dTDP (R02094, EC 2.7.4.9). Catalysed by dTMP kinase: C427_2811.
6. dTDP <=> dTTP. ATP + dTDP <=> ADP + dTTP (R02093, EC 2.7.4.6). Catalysed by nucleoside-diphosphate kinase: ndk.

## Adenine ribonucleotide degradation, AMP => Urate (module M00958, partly present)
1. AMP => IMP. Reaction R00181. No gene is listed for this step.
2. IMP => Inosine. IMP + H2O <=> Inosine + Orthophosphate (R01126, EC 3.1.3.-). Catalysed by GMP/IMP 5'-nucleotidase: C427_5472.
3. From the substrate of step 1: AMP => Adenosine. Reaction R00183. No gene is listed for this step.
4. Adenosine => Inosine. Adenosine + H2O <=> Inosine + Ammonia (R01560, EC 3.5.4.4). Catalysed by adenosine deaminase: C427_0262, add (C427_2465); purine-nucleoside/S-methyl-5'-thioadenosine phosphorylase / adenosine deaminase: C427_3839.
5. Inosine <=> Hypoxanthine. Inosine + Orthophosphate <=> Hypoxanthine + alpha-D-Ribose 1-phosphate (R01863, EC 2.4.2.1). Catalysed by purine-nucleoside/S-methyl-5'-thioadenosine phosphorylase / adenosine deaminase: C427_3839; purine/pyrimidine-nucleoside phosphorylase: C427_3528.
6. Hypoxanthine => Xanthine. Hypoxanthine + NAD+ + H2O <=> Xanthine + NADH + H+ (R01768, EC 1.17.1.4). Catalysed by xanthine dehydrogenase small subunit: C427_3034; xanthine dehydrogenase large subunit: C427_3035.
7. Xanthine => Urate. Reaction R02103 (C427_3034, C427_3035), as in step 4 of module M00959.

## Further reactions
AMP => Adenine. AMP + H2O <=> Adenine + D-Ribose 5-phosphate (R00182, EC 3.2.2.4). Catalysed by pyrimidine/purine-5'-nucleotide nucleosidase: C427_1661.
Adenine <=> AMP. AMP + Diphosphate <=> Adenine + 5-Phospho-alpha-D-ribose 1-diphosphate (R00190, EC 2.4.2.7). Catalysed by adenine phosphoribosyltransferase: C427_1807.
Adenine => Hypoxanthine. Adenine + H2O <=> Hypoxanthine + Ammonia (R01244, EC 3.5.4.2). Catalysed by adenine deaminase: C427_3025, C427_5031.
dGTP => Deoxyguanosine. dGTP + H2O <=> Deoxyguanosine + Triphosphate (R01856, EC 3.1.5.1). Catalysed by dGTPase: C427_2817.
dGMP => Deoxyguanosine. dGMP + H2O <=> Deoxyguanosine + Orthophosphate (R01968, EC 3.1.3.89). Catalysed by 5'-deoxynucleotidase: C427_2818.
dGMP <=> dGDP. ATP + dGMP <=> ADP + dGDP (R02090, EC 2.7.4.8). Catalysed by guanylate kinase: gmk.
CMP => Cytosine. CMP + H2O <=> Cytosine + D-Ribose 5-phosphate (R00510, EC 3.2.2.10). Catalysed by pyrimidine/purine-5'-nucleotide nucleosidase: C427_1661.
Cytosine => Uracil. Cytosine + H2O <=> Uracil + Ammonia (R00974, EC 3.5.4.1). Catalysed by cytosine/creatinine deaminase: C427_0594.
Uracil => UMP. UMP + Diphosphate <=> Uracil + 5-Phospho-alpha-D-ribose 1-diphosphate (R00966, EC 2.4.2.9). Catalysed by uracil phosphoribosyltransferase: C427_0149.
Uridine => UMP. ATP + Uridine <=> ADP + UMP (R00964, EC 2.7.1.48). Catalysed by uridine kinase: C427_5108.
UMP => Uracil. UMP + H2O <=> Uracil + D-Ribose 5-phosphate (R12955, EC 3.2.2.10). Catalysed by pyrimidine/purine-5'-nucleotide nucleosidase: C427_1661.
Uridine => UMP. GTP + Uridine <=> GDP + UMP (R00968, EC 2.7.1.48). Catalysed by uridine kinase: C427_5108.
Uridine <=> Uracil. Uridine + Orthophosphate <=> Uracil + alpha-D-Ribose 1-phosphate (R01876, EC 2.4.2.2). Catalysed by purine/pyrimidine-nucleoside phosphorylase: C427_3528.
Cytidine => CMP. ATP + Cytidine <=> ADP + CMP (R00513, EC 2.7.1.48). Catalysed by uridine kinase: C427_5108.
CMP <=> CDP. ATP + CMP <=> ADP + CDP (R00512, EC 2.7.4.25). Catalysed by CMP/dCMP kinase: C427_2532.
Cytidine => CMP. GTP + Cytidine <=> GDP + CMP (R00517, EC 2.7.1.48). Catalysed by uridine kinase: C427_5108.
Cytidine => Uridine. Cytidine + H2O <=> Uridine + Ammonia (R01878, EC 3.5.4.5). Catalysed by cytidine deaminase: C427_4789.
Cytidine <=> Cytosine. Cytidine + Orthophosphate <=> Cytosine + alpha-D-Ribose 1-phosphate (R02296, EC 2.4.2.2). Catalysed by purine/pyrimidine-nucleoside phosphorylase: C427_3528.
dUMP => dUDP. ATP + dUMP <=> ADP + dUDP (R02098, EC 2.7.4.9). Catalysed by dTMP kinase: C427_2811.
dUMP => Deoxyuridine. dUMP + H2O <=> Deoxyuridine + Orthophosphate (R02102, EC 3.1.3.89). Catalysed by 5'-deoxynucleotidase: C427_2818.
Deoxyuridine => dUMP. ATP + Deoxyuridine <=> ADP + dUMP (R02099, EC 2.7.1.21). Catalysed by thymidine kinase: C427_4472.
dCMP => Deoxycytidine. dCMP + H2O <=> Deoxycytidine + Orthophosphate (R01664, EC 3.1.3.89). Catalysed by 5'-deoxynucleotidase: C427_2818.
dCMP <=> dCDP. ATP + dCMP <=> ADP + dCDP (R01665, EC 2.7.4.25). Catalysed by CMP/dCMP kinase: C427_2532.
Deoxycytidine => Deoxyuridine. Deoxycytidine + H2O <=> Deoxyuridine + Ammonia (R02485, EC 3.5.4.5). Catalysed by cytidine deaminase: C427_4789.
dCTP => dUTP. dCTP + H2O <=> dUTP + Ammonia (R02325, EC 3.5.4.13). Catalysed by dCTP deaminase: C427_2066.
dTMP => Thymidine. dTMP + H2O <=> Thymidine + Orthophosphate (R01569, EC 3.1.3.89). Catalysed by 5'-deoxynucleotidase: C427_2818.
Thymidine => dTMP. ATP + Thymidine <=> ADP + dTMP (R01567, EC 2.7.1.21). Catalysed by thymidine kinase: C427_4472.
dTMP => Thymine. dTMP + H2O <=> Thymine + 2-Deoxy-D-ribose 1-phosphate (R12956, EC 3.2.2.10). Catalysed by pyrimidine/purine-5'-nucleotide nucleosidase: C427_1661.
Thymidine <=> Thymine. Thymidine + Orthophosphate <=> Thymine + 2-Deoxy-D-ribose 1-phosphate (R01570, EC 2.4.2.2). Catalysed by purine/pyrimidine-nucleoside phosphorylase: C427_3528.
dTTP => dTMP. dTTP + H2O <=> dTMP + Diphosphate (R11323, EC 3.6.1.9, 3.6.1.-). Catalysed by nucleoside triphosphate diphosphatase: C427_0863; nucleoside triphosphate pyrophosphatase: C427_5326.
Adenosine <=> Adenine. Adenosine + Orthophosphate <=> Adenine + alpha-D-Ribose 1-phosphate (R01561, EC 2.4.2.1). Catalysed by purine-nucleoside/S-methyl-5'-thioadenosine phosphorylase / adenosine deaminase: C427_3839; purine/pyrimidine-nucleoside phosphorylase: C427_3528.
Xanthosine <=> Xanthine. Xanthosine + Orthophosphate <=> Xanthine + alpha-D-Ribose 1-phosphate (R02297, EC 2.4.2.1). Catalysed by purine/pyrimidine-nucleoside phosphorylase: C427_3528.
ATP => AMP. ATP + H2O <=> AMP + Diphosphate (R00087, EC 3.6.1.9). Catalysed by nucleoside triphosphate diphosphatase: C427_0863.
GTP => GMP. GTP + H2O <=> GMP + Diphosphate (R00426, EC 3.6.1.9). Catalysed by nucleoside triphosphate diphosphatase: C427_0863.
UTP => UMP. UTP + H2O <=> UMP + Diphosphate (R00662, EC 3.6.1.9, 3.6.1.-). Catalysed by nucleoside triphosphate diphosphatase: C427_0863; nucleoside triphosphate pyrophosphatase: C427_5326; UTP pyrophosphatase: C427_0768.
CTP => CMP. CTP + H2O <=> CMP + Diphosphate (R00515, EC 3.6.1.9, 3.6.1.-). Catalysed by nucleoside triphosphate diphosphatase: C427_0863; nucleoside triphosphate pyrophosphatase: C427_5326.
XTP => Xanthosine 5'-phosphate. XTP + H2O <=> Xanthosine 5'-phosphate + Diphosphate (R02720, EC 3.6.1.66). Catalysed by XTP/dITP diphosphohydrolase: C427_1549.
dIDP <=> dITP. ATP + dIDP <=> ADP + dITP (R03530, EC 2.7.4.6). Catalysed by nucleoside-diphosphate kinase: ndk.
dITP => 2'-Deoxyinosine 5'-phosphate. dITP + H2O <=> 2'-Deoxyinosine 5'-phosphate + Diphosphate (R03531, EC 3.6.1.66). Catalysed by XTP/dITP diphosphohydrolase: C427_1549.
2'-Deoxyinosine 5'-phosphate => Deoxyinosine. 2'-Deoxyinosine 5'-phosphate + H2O <=> Deoxyinosine + Orthophosphate (R12958, EC 3.1.3.89). Catalysed by 5'-deoxynucleotidase: C427_2818.
XTP => XDP. XTP + H2O <=> XDP + Orthophosphate (R12589, EC 3.6.1.73). Catalysed by inosine/xanthosine triphosphatase: C427_0560.
ITP => IDP. ITP + H2O <=> IDP + Orthophosphate (R00719, EC 3.6.1.73). Catalysed by inosine/xanthosine triphosphatase: C427_0560.
IDP <=> ITP. ATP + IDP <=> ADP + ITP (R00722, EC 2.7.4.6). Catalysed by nucleoside-diphosphate kinase: ndk.
dAMP <=> dADP. ATP + dAMP <=> ADP + dADP (R01547, EC 2.7.4.3). Catalysed by adenylate kinase: adk.
dAMP => Deoxyadenosine. dAMP + H2O <=> Deoxyadenosine + Orthophosphate (R02088, EC 3.1.3.89). Catalysed by 5'-deoxynucleotidase: C427_2818.
Deoxyadenosine => Deoxyinosine. Deoxyadenosine + H2O <=> Deoxyinosine + Ammonia (R02556, EC 3.5.4.4). Catalysed by adenosine deaminase: C427_0262, add.

## Modules complete in this genome
Adenine ribonucleotide biosynthesis, IMP => ADP,ATP (M00049)
Guanine ribonucleotide biosynthesis, IMP => GDP,GTP (M00050)
Pyrimidine ribonucleotide biosynthesis, UMP => UDP/UTP,CDP/CTP (M00052)
Deoxyribonucleotide biosynthesis, ADP/GDP/CDP/UDP => dATP/dGTP/dCTP/dUTP (M00053)
Guanine ribonucleotide degradation, GMP => Urate (M00959)
